AGORA2 Acinetobacter baumannii OIFC180: Glycerophospholipid metabolism (part 2 of 2)
Organism: Acinetobacter baumannii OIFC180
182 reactions and 24 genes.

96. isotetradecanoyl-phosphatidate cytidylyltransferase, EC 2.7.7.41
   CTP + H+ + 1,2-diisotetradecanoyl-sn-glycerol 3-phosphate (12-methyl-tridecanoyl, iso-C14) -> CDP-1,2-diisotetradecanoylglycerol (12-methyl-tridecanoyl, iso-C14) + Diphosphate  (cytosol)
   Genes: ACIN5180_RS16440
   MetaNetX MNXR80503

97. isotetradecanoyl-CDPdiacylglycerolsn-glycerol-3-phosphate 3-phosphatidyltransferase, EC 2.7.8.5
   CDP-1,2-diisotetradecanoylglycerol (12-methyl-tridecanoyl, iso-C14) + Glycerol 3-phosphate -> CMP + H+ + Phosphatidylglycerophosphate (12-methyltridecanoyl, iso-C14)  (cytosol)
   Genes: ACIN5180_RS20285
   MetaNetX MNXR28718

98. isotetradecanoyl-Phosphatidylglycerophosphate phosphohydrolase, EC 3.1.3.27
   H2O + Phosphatidylglycerophosphate (12-methyltridecanoyl, iso-C14) -> Phosphatidylglycerol (12-methyltridecanoyl, iso-C14) + phosphate  (cytosol)
   Genes: ACIN5180_RS0104745
   MetaNetX MNXR28724

99. isotetradecanoyl-CDPdiacylglycerol-serine O-phosphatidyltransferase, EC 2.7.8.8
   CDP-1,2-diisotetradecanoylglycerol (12-methyl-tridecanoyl, iso-C14) + L-serine -> CMP + H+ + Phosphatidylserine (12-methyl-tridecanoyl, iso-C14)  (cytosol)
   Genes: ACIN5180_RS12420
   MetaNetX MNXR28685

100. isotetradecanoyl-phosphatidylserine decarboxylase, EC 4.1.1.65
   H+ + Phosphatidylserine (12-methyl-tridecanoyl, iso-C14) -> CO2 + Phosphatidylethanolamine (12-methyl-tridecanoyl, iso-C14)  (cytosol)
   Genes: ACIN5180_RS21205
   MetaNetX MNXR28691

101. isopentadecanoyl-glycerol-3-phosphate O-acyltransferase, EC 2.3.1.15
   Glycerol 3-phosphate + H+ + fa3coa,Iso-C15:0 CoA Isopentadecanoyl-CoA -> 1-isopentadecanoyl-sn-glycerol 3-phosphate (13-methyl-tetradecanoyl, iso-C15) + CoA  (cytosol)
   Genes: ACIN5180_RS12040
   MetaNetX MNXR28665

102. isopentadecanoyl-1-acylglycerol-3-phosphate O-acyltransferase, EC 2.3.1.51
   1-isopentadecanoyl-sn-glycerol 3-phosphate (13-methyl-tetradecanoyl, iso-C15) + fa3coa,Iso-C15:0 CoA Isopentadecanoyl-CoA -> CoA + H+ + 1,2-diisopentadecanoyl-sn-glycerol 3-phosphate (13-methyl-tetradecanoyl, iso-C15)  (cytosol)
   Genes: ACIN5180_RS09920 or ACIN5180_RS05875
   MetaNetX MNXR28674

103. isopentadecanoyl-phosphatidate cytidylyltransferase, EC 2.7.7.41
   CTP + H+ + 1,2-diisopentadecanoyl-sn-glycerol 3-phosphate (13-methyl-tetradecanoyl, iso-C15) -> CDP-1,2-diisopentadecanoylglycerol (13-methyl-tetradecanoyl, iso-C15) + Diphosphate  (cytosol)
   Genes: ACIN5180_RS16440
   MetaNetX MNXR80504

104. isopentadecanoyl-CDPdiacylglycerolsn-glycerol-3-phosphate 3-phosphatidyltransferase, EC 2.7.8.5
   CDP-1,2-diisopentadecanoylglycerol (13-methyl-tetradecanoyl, iso-C15) + Glycerol 3-phosphate -> CMP + H+ + Phosphatidylglycerophosphate (13-methyltetradecanoyl, iso-C15)  (cytosol)
   Genes: ACIN5180_RS20285
   MetaNetX MNXR28719

105. isopentadecanoyl-Phosphatidylglycerophosphate phosphohydrolase, EC 3.1.3.27
   H2O + Phosphatidylglycerophosphate (13-methyltetradecanoyl, iso-C15) -> Phosphatidylglycerol (13-methyltetradecanoyl, iso-C15) + phosphate  (cytosol)
   Genes: ACIN5180_RS0104745
   MetaNetX MNXR28725

106. isopentadecanoyl-CDPdiacylglycerol-serine O-phosphatidyltransferase, EC 2.7.8.8
   CDP-1,2-diisopentadecanoylglycerol (13-methyl-tetradecanoyl, iso-C15) + L-serine -> CMP + H+ + Phosphatidylserine (13-methyl-tetradecanoyl, iso-C15)  (cytosol)
   Genes: ACIN5180_RS12420
   MetaNetX MNXR28686

107. isopentadecanoyl-phosphatidylserine decarboxylase, EC 4.1.1.65
   H+ + Phosphatidylserine (13-methyl-tetradecanoyl, iso-C15) -> CO2 + Phosphatidylethanolamine (13-methyl-tetradecanoyl, iso-C15)  (cytosol)
   Genes: ACIN5180_RS21205
   MetaNetX MNXR28692

108. isohexadecanoyl-glycerol-3-phosphate O-acyltransferase, EC 2.3.1.15
   Glycerol 3-phosphate + H+ + fa6coa,Iso-C16:0 CoA Isohexadecanoyl-CoA -> 1-isohexadecanoyl-sn-glycerol 3-phosphate (14-methyl-pentadecanoyl, iso-C16) + CoA  (cytosol)
   Genes: ACIN5180_RS12040
   MetaNetX MNXR28667

109. isohexadecanoyl-1-acylglycerol-3-phosphate O-acyltransferase, EC 2.3.1.51
   1-isohexadecanoyl-sn-glycerol 3-phosphate (14-methyl-pentadecanoyl, iso-C16) + fa6coa,Iso-C16:0 CoA Isohexadecanoyl-CoA -> CoA + H+ + 1,2-diisohexadecanoyl-sn-glycerol 3-phosphate (14-methyl-pentadecanoyl, iso-C16)  (cytosol)
   Genes: ACIN5180_RS05875 or ACIN5180_RS09920
   MetaNetX MNXR28676

110. isohexadecanoyl-phosphatidate cytidylyltransferase, EC 2.7.7.41
   CTP + H+ + 1,2-diisohexadecanoyl-sn-glycerol 3-phosphate (14-methyl-pentadecanoyl, iso-C16) -> CDP-1,2-diisohexadecanoylglycerol (14-methyl-pentadecanoyl, iso-C16) + Diphosphate  (cytosol)
   Genes: ACIN5180_RS16440
   MetaNetX MNXR80506

111. isohexadecanoyl-CDPdiacylglycerolsn-glycerol-3-phosphate 3-phosphatidyltransferase, EC 2.7.8.5
   CDP-1,2-diisohexadecanoylglycerol (14-methyl-pentadecanoyl, iso-C16) + Glycerol 3-phosphate -> CMP + H+ + Phosphatidylglycerophosphate (14-methylpentadecanoyl, iso-C16)  (cytosol)
   Genes: ACIN5180_RS20285
   MetaNetX MNXR28721

112. isohexadecanoyl-Phosphatidylglycerophosphate phosphohydrolase, EC 3.1.3.27
   H2O + Phosphatidylglycerophosphate (14-methylpentadecanoyl, iso-C16) -> Phosphatidylglycerol (14-methylpentadecanoyl, iso-C16) + phosphate  (cytosol)
   Genes: ACIN5180_RS0104745
   MetaNetX MNXR28727

113. isohexadecanoyl-CDPdiacylglycerol-serine O-phosphatidyltransferase, EC 2.7.8.8
   CDP-1,2-diisohexadecanoylglycerol (14-methyl-pentadecanoyl, iso-C16) + L-serine -> CMP + H+ + Phosphatidylserine (14-methyl-pentadecanoyl, iso-C16)  (cytosol)
   Genes: ACIN5180_RS12420
   MetaNetX MNXR28688

114. isohexadecanoyl-phosphatidylserine decarboxylase, EC 4.1.1.65
   H+ + Phosphatidylserine (14-methyl-pentadecanoyl, iso-C16) -> CO2 + Phosphatidylethanolamine (14-methyl-pentadecanoyl, iso-C16)  (cytosol)
   Genes: ACIN5180_RS21205
   MetaNetX MNXR28694

115. isoheptadecanoyl-glycerol-3-phosphate O-acyltransferase, EC 2.3.1.15
   Glycerol 3-phosphate + fa11coa, Iso-C17:0 CoA Isoheptadecanoyl-CoA -> 1-isoheptadecanoyl-sn-glycerol 3-phosphate (15-methyl-hexadecanoyl, iso-C17) + CoA  (cytosol)
   Genes: ACIN5180_RS12040
   MetaNetX MNXR28662

116. isoheptadecanoyl-1-acylglycerol-3-phosphate O-acyltransferase, EC 2.3.1.51
   1-isoheptadecanoyl-sn-glycerol 3-phosphate (15-methyl-hexadecanoyl, iso-C17) + fa11coa, Iso-C17:0 CoA Isoheptadecanoyl-CoA -> CoA + 1,2-diisoheptadecanoyl-sn-glycerol 3-phosphate (15-methyl-hexadecanoyl, iso-C17)  (cytosol)
   Genes: ACIN5180_RS09920 or ACIN5180_RS05875
   MetaNetX MNXR28672

117. isoheptadecanoyl-phosphatidate cytidylyltransferase, EC 2.7.7.41
   CTP + H+ + 1,2-diisoheptadecanoyl-sn-glycerol 3-phosphate (15-methyl-hexadecanoyl, iso-C17) -> CDP-1,2-diisoheptadecanoylglycerol (15-methyl-hexadecanoyl, iso-C17) + Diphosphate  (cytosol)
   Genes: ACIN5180_RS16440
   MetaNetX MNXR80501

118. isoheptadecanoyl-CDPdiacylglycerolsn-glycerol-3-phosphate 3-phosphatidyltransferase, EC 2.7.8.5
   CDP-1,2-diisoheptadecanoylglycerol (15-methyl-hexadecanoyl, iso-C17) + Glycerol 3-phosphate -> CMP + H+ + Phosphatidylglycerophosphate (15-methyl-hexadecanoyl, iso-C17)  (cytosol)
   Genes: ACIN5180_RS20285
   MetaNetX MNXR28716

119. isoheptadecanoyl-Phosphatidylglycerophosphate phosphohydrolase, EC 3.1.3.27
   H2O + Phosphatidylglycerophosphate (15-methyl-hexadecanoyl, iso-C17) -> Phosphatidylglycerol (15-methyl-hexadecanoyl, iso-C17) + phosphate  (cytosol)
   Genes: ACIN5180_RS0104745
   MetaNetX MNXR28722

120. isoheptadecanoyl-CDPdiacylglycerol-serine O-phosphatidyltransferase, EC 2.7.8.8
   CDP-1,2-diisoheptadecanoylglycerol (15-methyl-hexadecanoyl, iso-C17) + L-serine -> CMP + H+ + Phosphatidylserine (15-methyl-hexadecanoyl, iso-C17)  (cytosol)
   Genes: ACIN5180_RS12420
   MetaNetX MNXR28683

121. isoheptadecanoyl-phosphatidylserine decarboxylase, EC 4.1.1.65
   H+ + Phosphatidylserine (15-methyl-hexadecanoyl, iso-C17) -> CO2 + Phosphatidylethanolamine (15-methyl-hexadecanoyl, iso-C17)  (cytosol)
   Genes: ACIN5180_RS21205
   MetaNetX MNXR28689

122. Glycerol-3-Phosphate Dehydrogenase (NAD), EC 1.1.1.94
   Glycerol 3-phosphate + NAD+ <-> Dihydroxyacetone phosphate + H+ + NADH  (cytosol)
   Genes: ACIN5180_RS09110
   MetaNetX MNXR2438

123. Alkaline Phosphatase, EC 3.1.3.1
   Dihydroxyacetone phosphate + H2O -> glycerone + phosphate  (cytosol)
   Genes: ACIN5180_RS19535
   MetaNetX MNXR662

124. glycerol-3-phosphate dehydrogenase (NADP), EC 1.1.1.94
   Glycerol 3-phosphate + NADP+ -> Dihydroxyacetone phosphate + H+ + NADPH  (cytosol)
   Genes: ACIN5180_RS09110
   Rhea 11099; KEGG R00844; MetaNetX MNXR99877

125. glycerol-3-phosphate dehydrogenase (ubiquinone-8), EC 1.1.99.5
   Glycerol 3-phosphate + Ubiquinone-8 -> Dihydroxyacetone phosphate + Ubiquinol-8  (cytosol)
   Genes: ACIN5180_RS06590
   MetaNetX MNXR69074

126. glycerol-3-phosphate dehydrogenase (menaquinone-8), EC 1.1.99.5
   Glycerol 3-phosphate + Menaquinone 8 -> Dihydroxyacetone phosphate + Menaquinol 8  (cytosol)
   Genes: ACIN5180_RS06590
   MetaNetX MNXR26706

127. glycerol-3-phosphate dehydrogenase (demethylmenaquinone-8), EC 1.1.99.5
   2-Demethylmenaquinone 8 + Glycerol 3-phosphate -> 2-Demethylmenaquinol 8 + Dihydroxyacetone phosphate  (cytosol)
   Genes: ACIN5180_RS06590
   MetaNetX MNXR69075

128. glycerol 3 phosphate dehydrogenase FAD irreversible
   FAD + Glycerol 3-phosphate -> Dihydroxyacetone phosphate + FADH2  (cytosol)
   Genes: ACIN5180_RS06590

129. Phosphatidylserine syntase (n-C14:0), EC 2.7.8.8
   CDP-1,2-ditetradecanoylglycerol + L-serine -> CMP + H+ + phosphatidylserine (ditetradecanoyl, n-C14:0)  (cytosol)
   Genes: ACIN5180_RS12420
   MetaNetX MNXR69813

130. Phosphatidylserine decarboxylase (n-C14:0), EC 4.1.1.65
   H+ + phosphatidylserine (ditetradecanoyl, n-C14:0) -> CO2 + phosphatidylethanolamine (ditetradecanoyl, n-C14:0)  (cytosol)
   Genes: ACIN5180_RS21205
   MetaNetX MNXR69802

131. 6-carboxyhexanoate-CoA ligase, EC 6.2.1.14
   ATP + CoA + Pimelate -> AMP + Pimeloyl-CoA + Diphosphate  (cytosol)
   MetaNetX MNXR1141

132. diacylglycerol kinase (n-C12:0), EC 2.7.1.107
   1,2-Diacyl-sn-glycerol (didodecanoyl, n-C12:0) + ATP -> ADP + H+ + 1,2-didodecanoyl-sn-glycerol 3-phosphate  (cytosol)
   Genes: ACIN5180_RS06555
   MetaNetX MNXR94179

133. diacylglycerol kinase (n-C14:0), EC 2.7.1.107
   1,2-Diacyl-sn-glycerol (ditetradecanoyl, n-C14:0) + ATP -> ADP + H+ + 1,2-ditetradecanoyl-sn-glycerol 3-phosphate  (cytosol)
   Genes: ACIN5180_RS06555
   MetaNetX MNXR94180

134. diacylglycerol kinase (n-C14:1), EC 2.7.1.107
   1,2-Diacyl-sn-glycerol (ditetradec-7-enoyl, n-C14:1) + ATP -> ADP + H+ + 1,2-ditetradec-7-enoyl-sn-glycerol 3-phosphate  (cytosol)
   Genes: ACIN5180_RS06555
   MetaNetX MNXR94181

135. diacylglycerol kinase (n-C16:0), EC 2.7.1.107
   1,2-Diacyl-sn-glycerol (dihexadecanoyl, n-C16:0) + ATP -> ADP + H+ + 1,2-dihexadecanoyl-sn-glycerol 3-phosphate  (cytosol)
   Genes: ACIN5180_RS06555
   MetaNetX MNXR82117

136. diacylglycerol kinase (n-C16:1), EC 2.7.1.107
   1,2-Diacyl-sn-glycerol (dihexadec-9-enoyl, n-C16:1) + ATP -> ADP + H+ + 1,2-dihexadec-9-enoyl-sn-glycerol 3-phosphate  (cytosol)
   Genes: ACIN5180_RS06555
   MetaNetX MNXR94182

137. diacylglycerol kinase (n-C18:0), EC 2.7.1.107
   1,2-Diacyl-sn-glycerol (dioctadecanoyl, n-C18:0) + ATP -> ADP + H+ + 1,2-dioctadecanoyl-sn-glycerol 3-phosphate  (cytosol)
   Genes: ACIN5180_RS06555
   MetaNetX MNXR94183

138. diacylglycerol kinase (n-C18:1), EC 2.7.1.107
   1,2-Diacyl-sn-glycerol (dioctadec-11-enoyl, n-C18:1) + ATP -> ADP + H+ + 1,2-dioctadec-11-enoyl-sn-glycerol 3-phosphate  (cytosol)
   Genes: ACIN5180_RS06555
   MetaNetX MNXR94184

139. Glycerophosphodiester Phosphodiesterase (Glycerophosphocholine), EC 3.1.4.2, 3.1.4.46
   sn-Glycero-3-phosphocholine + H2O -> Choline + Glycerol 3-phosphate + H+  (cytosol)
   Genes: ACIN5180_RS11675 or ACIN5180_RS13800 or ACIN5180_RS06545
   Rhea 16064; KEGG R01030; MetaNetX MNXR100410

140. anteisoheptadecanoyl-Diacylglycerol kinase, EC 2.7.1.107
   1,2-Dianteisoheptadecanoyl-sn-glycerol + ATP -> ADP + H+ + 1,2-dianteisoheptadecanoyl-sn-glycerol 3-phosphate (14-methyl-hexadecanoyl, anteiso-C17)  (cytosol)
   Genes: ACIN5180_RS06555
   MetaNetX MNXR28711

141. anteisopentadecanoyl-Diacylglycerol kinase, EC 2.7.1.107
   1,2-Dianteisopentadecanoyl-sn-glycerol + ATP -> ADP + H+ + 1,2-dianteisopentadecanoyl-sn-glycerol 3-phosphate (12-methyl-tetradecanoyl, anteiso-C15)  (cytosol)
   Genes: ACIN5180_RS06555
   MetaNetX MNXR28714

142. isoheptadecanoyl-Diacylglycerol kinase, EC 2.7.1.107
   1,2-Diisoheptadecanoyl-sn-glycerol + ATP -> ADP + H+ + 1,2-diisoheptadecanoyl-sn-glycerol 3-phosphate (15-methyl-hexadecanoyl, iso-C17)  (cytosol)
   Genes: ACIN5180_RS06555
   MetaNetX MNXR28710

143. isohexadecanoyl-Diacylglycerol kinase, EC 2.7.1.107
   1,2-Diisohexadecanoyl-sn-glycerol + ATP -> ADP + H+ + 1,2-diisohexadecanoyl-sn-glycerol 3-phosphate (14-methyl-pentadecanoyl, iso-C16)  (cytosol)
   Genes: ACIN5180_RS06555
   MetaNetX MNXR28715

144. isopentadecanoyl-Diacylglycerol kinase, EC 2.7.1.107
   1,2-Diisopentadecanoyl-sn-glycerol + ATP -> ADP + H+ + 1,2-diisopentadecanoyl-sn-glycerol 3-phosphate (13-methyl-tetradecanoyl, iso-C15)  (cytosol)
   Genes: ACIN5180_RS06555
   MetaNetX MNXR28713

145. isotetradecanoyl-Diacylglycerol kinase, EC 2.7.1.107
   1,2-Diisotetradecanoyl-sn-glycerol + ATP -> ADP + H+ + 1,2-diisotetradecanoyl-sn-glycerol 3-phosphate (12-methyl-tridecanoyl, iso-C14)  (cytosol)
   Genes: ACIN5180_RS06555
   MetaNetX MNXR28712

146. Lysophospholipase L1 (2-acylglycerophosphoethanolamine, n-C12:0), EC 3.1.1.5
   1-Acyl-sn-glycero-3-phosphoethanolamine (n-C12:0) + H2O -> laurate + sn-Glycero-3-phosphoethanolamine + H+  (cytosol)
   Genes: ACIN5180_RS08655 or ACIN5180_RS15945 or ACIN5180_RS16205 or ACIN5180_RS08860
   MetaNetX MNXR94194

147. Glycerophosphodiester phosphodiesterase (Glycerophosphoethanolamine), EC 3.1.4.46
   sn-Glycero-3-phosphoethanolamine + H2O -> Ethanolamine + Glycerol 3-phosphate + H+  (cytosol)
   Genes: ACIN5180_RS13800 or ACIN5180_RS06545 or ACIN5180_RS11675
   MetaNetX MNXR2803

148. Lysophospholipase L1 (2-acylglycerophosphoethanolamine, n-C14:0), EC 3.1.1.5
   1-Acyl-sn-glycero-3-phosphoethanolamine (n-C14:0) + H2O -> sn-Glycero-3-phosphoethanolamine + H+ + tetradecanoate (n-C14:0)  (cytosol)
   Genes: ACIN5180_RS08860 or ACIN5180_RS15945 or ACIN5180_RS08655 or ACIN5180_RS16205
   MetaNetX MNXR3277

149. Lysophospholipase L1 (2-acylglycerophosphoethanolamine, n-C14:1), EC 3.1.1.5
   1-Acyl-sn-glycero-3-phosphoethanolamine (n-C14:1) + H2O -> sn-Glycero-3-phosphoethanolamine + H+ + tetradecenoate (n-C14:1)  (cytosol)
   Genes: ACIN5180_RS15945 or ACIN5180_RS08655 or ACIN5180_RS16205 or ACIN5180_RS08860
   MetaNetX MNXR94195

150. Lysophospholipase L1 (2-acylglycerophosphoethanolamine, n-C16:0), EC 3.1.1.5
   1-Acyl-sn-glycero-3-phosphoethanolamine (n-C16:0) + H2O -> sn-Glycero-3-phosphoethanolamine + H+ + Hexadecanoate (n-C16:0)  (cytosol)
   Genes: ACIN5180_RS15945 or ACIN5180_RS08655 or ACIN5180_RS16205 or ACIN5180_RS08860
   MetaNetX MNXR3279

151. Lysophospholipase L1 (2-acylglycerophosphoethanolamine, n-C16:1), EC 3.1.1.5
   1-Acyl-sn-glycero-3-phosphoethanolamine (n-C16:1) + H2O -> sn-Glycero-3-phosphoethanolamine + H+ + Hexadecenoate (n-C16:1)  (cytosol)
   Genes: ACIN5180_RS08860 or ACIN5180_RS16205 or ACIN5180_RS15945 or ACIN5180_RS08655
   MetaNetX MNXR94196

152. Lysophospholipase L1 (2-acylglycerophosphoethanolamine, n-C18:0), EC 3.1.1.5
   1-Acyl-sn-glycero-3-phosphoethanolamine (n-C18:0) + H2O -> sn-Glycero-3-phosphoethanolamine + H+ + octadecanoate (n-C18:0)  (cytosol)
   Genes: ACIN5180_RS08860 or ACIN5180_RS08655 or ACIN5180_RS15945 or ACIN5180_RS16205
   MetaNetX MNXR80382

153. Lysophospholipase L1 (2-acylglycerophosphoethanolamine, n-C18:1), EC 3.1.1.5
   1-Acyl-sn-glycero-3-phosphoethanolamine (n-C18:1) + H2O -> sn-Glycero-3-phosphoethanolamine + H+ + octadecenoate (n-C18:1)  (cytosol)
   Genes: ACIN5180_RS08860 or ACIN5180_RS15945 or ACIN5180_RS08655 or ACIN5180_RS16205
   MetaNetX MNXR80383

154. Lysophospholipase L1 (2-acylglycerophosphoglycerol, n-C12:0), EC 3.1.1.5
   1-Acyl-sn-glycero-3-phosphoglycerol (n-C12:0) + H2O -> laurate + Glycerophosphoglycerol + H+  (cytosol)
   Genes: ACIN5180_RS08860 or ACIN5180_RS16205 or ACIN5180_RS08655 or ACIN5180_RS15945
   MetaNetX MNXR94197

155. Glycerophosphodiester phosphodiesterase (Glycerophosphoglycerol), EC 3.1.4.46
   Glycerophosphoglycerol + H2O -> Glycerol 3-phosphate + Glycerol + H+  (cytosol)
   Genes: ACIN5180_RS11675 or ACIN5180_RS13800 or ACIN5180_RS06545
   MetaNetX MNXR69183

156. Lysophospholipase L1 (2-acylglycerophosphoglycerol, n-C14:0), EC 3.1.1.5
   1-Acyl-sn-glycero-3-phosphoglycerol (n-C14:0) + H2O -> Glycerophosphoglycerol + H+ + tetradecanoate (n-C14:0)  (cytosol)
   Genes: ACIN5180_RS08655 or ACIN5180_RS15945 or ACIN5180_RS16205 or ACIN5180_RS08860
   MetaNetX MNXR94198

157. Lysophospholipase L1 (2-acylglycerophosphoglycerol, n-C14:1), EC 3.1.1.5
   1-Acyl-sn-glycero-3-phosphoglycerol (n-C14:1) + H2O -> Glycerophosphoglycerol + H+ + tetradecenoate (n-C14:1)  (cytosol)
   Genes: ACIN5180_RS08860 or ACIN5180_RS15945 or ACIN5180_RS08655 or ACIN5180_RS16205
   MetaNetX MNXR94199

158. Lysophospholipase L1 (2-acylglycerophosphoglycerol, n-C16:0), EC 3.1.1.5
   1-Acyl-sn-glycero-3-phosphoglycerol (n-C16:0) + H2O -> Glycerophosphoglycerol + H+ + Hexadecanoate (n-C16:0)  (cytosol)
   Genes: ACIN5180_RS08860 or ACIN5180_RS15945 or ACIN5180_RS08655 or ACIN5180_RS16205
   MetaNetX MNXR94200

159. Lysophospholipase L1 (2-acylglycerophosphoglycerol, n-C16:1), EC 3.1.1.5
   1-Acyl-sn-glycero-3-phosphoglycerol (n-C16:1) + H2O -> Glycerophosphoglycerol + H+ + Hexadecenoate (n-C16:1)  (cytosol)
   Genes: ACIN5180_RS08860 or ACIN5180_RS16205 or ACIN5180_RS08655 or ACIN5180_RS15945
   MetaNetX MNXR94201

160. Lysophospholipase L1 (2-acylglycerophosphoglycerol, n-C18:0), EC 3.1.1.5
   1-Acyl-sn-glycero-3-phosphoglycerol (n-C18:0) + H2O -> Glycerophosphoglycerol + H+ + octadecanoate (n-C18:0)  (cytosol)
   Genes: ACIN5180_RS08860 or ACIN5180_RS16205 or ACIN5180_RS08655 or ACIN5180_RS15945
   MetaNetX MNXR94202

161. Lysophospholipase L1 (2-acylglycerophosphoglycerol, n-C18:1), EC 3.1.1.5
   1-Acyl-sn-glycero-3-phosphoglycerol (n-C18:1) + H2O -> Glycerophosphoglycerol + H+ + octadecenoate (n-C18:1)  (cytosol)
   Genes: ACIN5180_RS16205 or ACIN5180_RS08655 or ACIN5180_RS15945 or ACIN5180_RS08860
   MetaNetX MNXR69346

162. Lysophospholipase L2 (2-acylglycerophosphotidate, n-C12:0), EC 3.1.1.5
   2-dodecanoyl-sn-glycerol 3-phosphate + H2O -> laurate + Glycerol 3-phosphate + 2 H+  (cytosol)
   Genes: ACIN5180_RS15945 or ACIN5180_RS08655 or ACIN5180_RS16205 or ACIN5180_RS08860
   MetaNetX MNXR69347

163. Lysophospholipase L2 (2-acylglycerophosphotidate, n-C14:0), EC 3.1.1.5
   2-tetradecanoyl-sn-glycerol 3-phosphate + H2O -> Glycerol 3-phosphate + 2 H+ + tetradecanoate (n-C14:0)  (cytosol)
   Genes: ACIN5180_RS08860 or ACIN5180_RS15945 or ACIN5180_RS08655 or ACIN5180_RS16205
   MetaNetX MNXR69348

164. Lysophospholipase L2 (2-acylglycerophosphotidate, n-C14:1), EC 3.1.1.5
   2-tetradec-7-enoyl-sn-glycerol 3-phosphate + H2O -> Glycerol 3-phosphate + 2 H+ + tetradecenoate (n-C14:1)  (cytosol)
   Genes: ACIN5180_RS08655 or ACIN5180_RS15945 or ACIN5180_RS16205 or ACIN5180_RS08860
   MetaNetX MNXR69349

165. Lysophospholipase L2 (2-acylglycerophosphotidate, n-C16:0), EC 3.1.1.5
   2-hexadecanoyl-sn-glycerol 3-phosphate + H2O -> Glycerol 3-phosphate + 2 H+ + Hexadecanoate (n-C16:0)  (cytosol)
   Genes: ACIN5180_RS08860 or ACIN5180_RS16205 or ACIN5180_RS08655 or ACIN5180_RS15945
   MetaNetX MNXR83224

166. Lysophospholipase L2 (2-acylglycerophosphotidate, n-C16:1), EC 3.1.1.5
   2-hexadec-9-enoyl-sn-glycerol 3-phosphate + H2O -> Glycerol 3-phosphate + 2 H+ + Hexadecenoate (n-C16:1)  (cytosol)
   Genes: ACIN5180_RS15945 or ACIN5180_RS08655 or ACIN5180_RS16205 or ACIN5180_RS08860
   MetaNetX MNXR80385

167. Lysophospholipase L2 (2-acylglycerophosphotidate, n-C18:0), EC 3.1.1.5
   2-octadecanoyl-sn-glycerol 3-phosphate + H2O -> Glycerol 3-phosphate + 2 H+ + octadecanoate (n-C18:0)  (cytosol)
   Genes: ACIN5180_RS08860 or ACIN5180_RS15945 or ACIN5180_RS08655 or ACIN5180_RS16205
   MetaNetX MNXR83225

168. Lysophospholipase L2 (2-acylglycerophosphotidate, n-C18:1), EC 3.1.1.5
   2-octadec-11-enoyl-sn-glycerol 3-phosphate + H2O -> Glycerol 3-phosphate + 2 H+ + octadecenoate (n-C18:1)  (cytosol)
   Genes: ACIN5180_RS08860 or ACIN5180_RS08655 or ACIN5180_RS15945 or ACIN5180_RS16205
   MetaNetX MNXR69352

169. Lysophospholipase L2 (2-acylglycerophosphoethanolamine, n-C12:0), EC 3.1.1.5
   2-Acyl-sn-glycero-3-phosphoethanolamine (n-C12:0) + H2O -> laurate + sn-Glycero-3-phosphoethanolamine + H+  (cytosol)
   Genes: ACIN5180_RS08655 or ACIN5180_RS15945 or ACIN5180_RS16205 or ACIN5180_RS08860
   MetaNetX MNXR94217

170. Lysophospholipase L2 (2-acylglycerophosphoethanolamine, n-C14:0), EC 3.1.1.5
   2-Acyl-sn-glycero-3-phosphoethanolamine (n-C14:0) + H2O -> sn-Glycero-3-phosphoethanolamine + H+ + tetradecanoate (n-C14:0)  (cytosol)
   Genes: ACIN5180_RS08860 or ACIN5180_RS16205 or ACIN5180_RS08655 or ACIN5180_RS15945
   MetaNetX MNXR3312

171. Lysophospholipase L2 (2-acylglycerophosphoethanolamine, n-C14:1), EC 3.1.1.5
   2-Acyl-sn-glycero-3-phosphoethanolamine (n-C14:1) + H2O -> sn-Glycero-3-phosphoethanolamine + H+ + tetradecenoate (n-C14:1)  (cytosol)
   Genes: ACIN5180_RS16205 or ACIN5180_RS08655 or ACIN5180_RS15945 or ACIN5180_RS08860
   MetaNetX MNXR94218

172. Lysophospholipase L2 (2-acylglycerophosphoethanolamine, n-C16:0), EC 3.1.1.5
   2-Acyl-sn-glycero-3-phosphoethanolamine (n-C16:0) + H2O -> sn-Glycero-3-phosphoethanolamine + H+ + Hexadecanoate (n-C16:0)  (cytosol)
   Genes: ACIN5180_RS08860 or ACIN5180_RS15945 or ACIN5180_RS08655 or ACIN5180_RS16205
   MetaNetX MNXR69370

173. Lysophospholipase L2 (2-acylglycerophosphoethanolamine, n-C16:1), EC 3.1.1.5
   2-Acyl-sn-glycero-3-phosphoethanolamine (n-C16:1) + H2O -> sn-Glycero-3-phosphoethanolamine + H+ + Hexadecenoate (n-C16:1)  (cytosol)
   Genes: ACIN5180_RS16205 or ACIN5180_RS15945 or ACIN5180_RS08655 or ACIN5180_RS08860
   MetaNetX MNXR94219

174. Lysophospholipase L2 (2-acylglycerophosphoethanolamine, n-C18:0), EC 3.1.1.5
   2-Acyl-sn-glycero-3-phosphoethanolamine (n-C18:0) + H2O -> sn-Glycero-3-phosphoethanolamine + H+ + octadecanoate (n-C18:0)  (cytosol)
   Genes: ACIN5180_RS08860 or ACIN5180_RS16205 or ACIN5180_RS08655 or ACIN5180_RS15945
   MetaNetX MNXR69371

175. Lysophospholipase L2 (2-acylglycerophosphoethanolamine, n-C18:1), EC 3.1.1.5
   2-Acyl-sn-glycero-3-phosphoethanolamine (n-C18:1) + H2O -> sn-Glycero-3-phosphoethanolamine + H+ + octadecenoate (n-C18:1)  (cytosol)
   Genes: ACIN5180_RS08860 or ACIN5180_RS16205 or ACIN5180_RS08655 or ACIN5180_RS15945
   MetaNetX MNXR94220

176. Lysophospholipase L2 (2-acylglycerophosphoglycerol, n-C12:0), EC 3.1.1.5
   2-Acyl-sn-glycero-3-phosphoglycerol (n-C12:0) + H2O -> laurate + Glycerophosphoglycerol + H+  (cytosol)
   Genes: ACIN5180_RS16205 or ACIN5180_RS15945 or ACIN5180_RS08655 or ACIN5180_RS08860
   MetaNetX MNXR94221

177. Lysophospholipase L2 (2-acylglycerophosphoglycerol, n-C14:0), EC 3.1.1.5
   2-Acyl-sn-glycero-3-phosphoglycerol (n-C14:0) + H2O -> Glycerophosphoglycerol + H+ + tetradecanoate (n-C14:0)  (cytosol)
   Genes: ACIN5180_RS08860 or ACIN5180_RS15945 or ACIN5180_RS08655 or ACIN5180_RS16205
   MetaNetX MNXR94222

178. Lysophospholipase L2 (2-acylglycerophosphoglycerol, n-C14:1), EC 3.1.1.5
   2-Acyl-sn-glycero-3-phosphoglycerol (n-C14:1) + H2O -> Glycerophosphoglycerol + H+ + tetradecenoate (n-C14:1)  (cytosol)
   Genes: ACIN5180_RS08860 or ACIN5180_RS15945 or ACIN5180_RS08655 or ACIN5180_RS16205
   MetaNetX MNXR94223

179. Lysophospholipase L2 (2-acylglycerophosphoglycerol, n-C16:0), EC 3.1.1.5
   2-Acyl-sn-glycero-3-phosphoglycerol (n-C16:0) + H2O -> Glycerophosphoglycerol + H+ + Hexadecanoate (n-C16:0)  (cytosol)
   Genes: ACIN5180_RS16205 or ACIN5180_RS08655 or ACIN5180_RS15945 or ACIN5180_RS08860
   MetaNetX MNXR94224

180. Lysophospholipase L2 (2-acylglycerophosphoglycerol, n-C16:1), EC 3.1.1.5
   2-Acyl-sn-glycero-3-phosphoglycerol (n-C16:1) + H2O -> Glycerophosphoglycerol + H+ + Hexadecenoate (n-C16:1)  (cytosol)
   Genes: ACIN5180_RS08860 or ACIN5180_RS16205 or ACIN5180_RS08655 or ACIN5180_RS15945
   MetaNetX MNXR94225

181. Lysophospholipase L2 (2-acylglycerophosphoglycerol, n-C18:0), EC 3.1.1.5
   2-Acyl-sn-glycero-3-phosphoglycerol (n-C18:0) + H2O -> Glycerophosphoglycerol + H+ + octadecanoate (n-C18:0)  (cytosol)
   Genes: ACIN5180_RS08655 or ACIN5180_RS15945 or ACIN5180_RS16205 or ACIN5180_RS08860
   MetaNetX MNXR94226

182. Lysophospholipase L2 (2-acylglycerophosphoglycerol, n-C18:1), EC 3.1.1.5
   2-Acyl-sn-glycero-3-phosphoglycerol (n-C18:1) + H2O -> Glycerophosphoglycerol + H+ + octadecenoate (n-C18:1)  (cytosol)
   Genes: ACIN5180_RS16205 or ACIN5180_RS08655 or ACIN5180_RS15945 or ACIN5180_RS08860
   MetaNetX MNXR94227